AGORA2 Helicobacter pylori Hp H 16: Glycine, serine, alanine, and threonine metabolism
Organism: Helicobacter pylori Hp H 16
15 reactions and 17 genes.
Reactions are grouped by the subsystem they have in other AGORA2 strains.

- O-Acetyl-L-serine + Pyrazole ⇌ Acetate + beta-Pyrazol-1-ylalanine + H+ in the cytoplasm. O3-acetyl-L-serine:pyrazole 1-(2-amino-2-carboxyethyl)transferase, encoded by WP_000858352.1.
- L-2-amino-3-oxobutanoic acid + H+ → ammonioacetone + CO2 in the cytoplasm. L-2-amino-3-oxobutanoate decarboxylation (spontaneous) (EC 1.1.1.381), encoded by AYS25_RS04655 or WP_000690607.1.
- L-aspartate + ATP → 4-Phospho-L-aspartate + ADP in the cytoplasm. aspartate kinase, irreversible, encoded by 992038.3.1358.peg.
- L-Aspartate 4-semialdehyde + NADP+ + phosphate ⇌ 4-Phospho-L-aspartate + H+ + NADPH in the cytoplasm. aspartate-semialdehyde dehydrogenase (EC 1.2.1.11), encoded by 992038.3.1323_2.peg.
- Choline + NAD+ → betaine aldehyde + H+ + NADH in the cytoplasm. choline dehydrogenase (EC 1.1.1.-, 1.1.1.1), encoded by AYS25_RS07270 or AYS25_RS04260.
- L-homoserine + NAD+ ⇌ L-Aspartate 4-semialdehyde + H+ + NADH in the cytoplasm. homoserine dehydrogenase (NADH) (EC 1.1.1.3), encoded by 992038.3.1021.peg.
- L-homoserine + NADP+ ⇌ L-Aspartate 4-semialdehyde + H+ + NADPH in the cytoplasm. homoserine dehydrogenase (NADPH) (EC 1.1.1.3), encoded by 992038.3.1021.peg.
- ATP + L-homoserine → ADP + H+ + O-phosphonato-L-homoserine(2-) in the cytoplasm. homoserine kinase (EC 2.7.1.39), encoded by 992038.3.690_6.peg.
- H2O + O-phosphonato-L-homoserine(2-) → phosphate + L-threonine in the cytoplasm. Threonine Synthase (EC 4.2.3.1), encoded by 992038.3.389.peg.
- H2O + H+ + O-Carbamoyl-L-serine ⇌ CO2 + 2 Ammonium + Pyruvate in the cytoplasm. O-carbamoyl-L-serine ammonia-lyase (decarboxylating; pyruvate-forming), encoded by WP_000146018.1.
- 3-Phospho-D-glycerate + NAD+ ⇌ 3-phosphonatooxypyruvate(3-) + H+ + NADH in the cytoplasm. 3-Phospho-D-glycerateNAD+ 2-oxidoreductase (EC 1.1.1.95), encoded by 992038.3.163.peg or 992038.3.387.peg.
- 3-phosphonatooxypyruvate(3-) + L-glutamate → 2-Oxoglutarate + O-Phospho-L-serine in the cytoplasm. Phosphoserine Transaminase (EC 2.6.1.52), encoded by 992038.3.55_2.peg.
- H2O + O-Phospho-L-serine → phosphate + L-serine in the cytoplasm. Phosphoserine Phosphatase (L-Serine) (EC 3.1.3.3), encoded by 992038.3.143_4.peg.
- Hydrogen sulfide + L-serine → L-cysteine + H2O in the cytoplasm. L-Serine hydro-lyase (adding homocysteine), encoded by AYS25_RS01865.
- L-serine + 5,6,7,8-Tetrahydrofolate ⇌ Glycine + H2O + 5,10-Methylenetetrahydrofolate in the cytoplasm. Glycine Hydroxymethyltransferase, Reversible (EC 2.1.2.1), encoded by 992038.3.475.peg.

Genes: WP_000858352.1, AYS25_RS04655, WP_000690607.1, 992038.3.1323_2.peg, 992038.3.1358.peg, AYS25_RS07270, AYS25_RS04260, AYS25_RS01865, 992038.3.475.peg, 992038.3.1021.peg, 992038.3.690_6.peg, WP_000146018.1, 992038.3.163.peg, 992038.3.387.peg, 992038.3.55_2.peg, 992038.3.143_4.peg, 992038.3.389.peg